One subsystem of Lactobacillus coryniformis subsp. coryniformis CECT 5711 (Tjmoutinho/Lactobacillus), a genome-scale metabolic model of Loigolactobacillus coryniformis subsp. coryniformis CECT 5711: 15 reactions and 18 genes.
The model file names no subsystems; reactions are grouped by the subsystem or pathway that their identifiers have in BiGG, VMH, KEGG or MetaCyc, so a group may be only a fragment of its pathway.

1. UTP:D-Tagatose 6-phosphate 1-phosphotransferase, EC 2.7.1.11
   UTP + D-Tagatose 6-phosphate <=> UDP + H+ + D-Tagatose 1,6-biphosphate  (cytosol)
   Genes: 1185325_._3_._peg_._1751 or 1185325_._3_._peg_._2379

2. CTP:D-Tagatose 6-phosphate 1-phosphotransferase, EC 2.7.1.11
   CTP + D-Tagatose 6-phosphate <=> H+ + CDP + D-Tagatose 1,6-biphosphate  (cytosol)
   Genes: 1185325_._3_._peg_._1751 or 1185325_._3_._peg_._2379

3. ATP:D-tagatose-6-phosphate 1-phosphotransferase, EC 2.7.1.11, 2.7.1.144, 2.7.1.56
   ATP + D-Tagatose 6-phosphate <=> ADP + H+ + D-Tagatose 1,6-biphosphate  (cytosol)
   Genes: (1185325_._3_._peg_._2308 and 1185325_._3_._peg_._2394) or 1185325_._3_._peg_._1566 or (1185325_._3_._peg_._1751 or 1185325_._3_._peg_._2379) or 1185325_._3_._peg_._1312

4. ITP:D-Tagatose 6-phosphate 1-phosphotransferase, EC 2.7.1.11
   ITP + D-Tagatose 6-phosphate <=> H+ + IDP + D-Tagatose 1,6-biphosphate  (cytosol)
   Genes: 1185325_._3_._peg_._1751 or 1185325_._3_._peg_._2379

5. D-tagatose 1,6-bisphosphate D-glyceraldehyde-3-phosphate-lyase (glycerone-phosphate-forming), EC 4.1.2.40
   D-Tagatose 1,6-biphosphate <=> Glycerone-phosphate + Glyceraldehyde3-phosphate  (cytosol)
   Genes: 1185325_._3_._peg_._2393

6. 2-dehydro-3-deoxy-D-galactonate-6-phosphate D-glyceraldehyde-3-phosphate-lyase (pyruvate-forming), EC 4.1.2.21, 4.1.2.55
   2-Dehydro-3-deoxy-D-galactonate 6-phosphate <=> Pyruvate + Glyceraldehyde3-phosphate  (cytosol)
   Genes: 1185325_._3_._peg_._1418

7. UDPglucose 4-epimerase, EC 5.1.3.2
   UDP-glucose <=> UDP-galactose  (cytosol)
   Genes: 1185325_._3_._peg_._1311 or 1185325_._3_._peg_._1399 or 1185325_._3_._peg_._395

8. UDP-D-galactopyranose furanomutase, EC 5.4.99.9
   UDP-galactose <=> UDP-D-galacto-1,4-furanose  (cytosol)
   Genes: 1185325_._3_._peg_._2589

9. UTP:alpha-D-galactose-1-phosphate uridylyltransferase, EC 2.7.7.10
   UTP + D-Galactose 1-phosphate <=> PPi + UDP-galactose  (cytosol)
   Genes: 1185325_._3_._peg_._1310

10. a-galactosidase (stachyose), EC 3.2.1.22
   H2O + Stachyose => Galactose + Melitose  (cytosol)
   Genes: 1185325_._3_._peg_._1602 or 1185325_._3_._peg_._2305 or 1185325_._3_._peg_._2373

11. melibiose galactohydrolase, EC 3.2.1.22
   H2O + Melibiose <=> D-Glucose + Galactose  (cytosol)
   Genes: 1185325_._3_._peg_._1602 or 1185325_._3_._peg_._2305 or 1185325_._3_._peg_._2373

12. ATP:D-galactose 1-phosphotransferase, EC 2.7.1.6
   ATP + Galactose <=> ADP + H+ + D-Galactose 1-phosphate  (cytosol)
   Genes: 1185325_._3_._peg_._1312

13. Raffinose galactohydrolase, EC 3.2.1.22
   H2O + Melitose => Sucrose + Galactose  (cytosol)
   Genes: 1185325_._3_._peg_._1602 or 1185325_._3_._peg_._2305 or 1185325_._3_._peg_._2373

14. sucrose glucohydrolase, EC 3.2.1.10, 3.2.1.20, 3.2.1.48
   H2O + Sucrose => D-Glucose + D-Fructose  (cytosol)
   Genes: 1185325_._3_._peg_._1503 or 1185325_._3_._peg_._1601

15. rxn03838, EC 3.2.1.22
   H2O + Manninotriose => Galactose + Melibiose  (cytosol)
   Genes: 1185325_._3_._peg_._1602 or 1185325_._3_._peg_._2305 or 1185325_._3_._peg_._2373

Subsystem: Galactose metabolism